The Consensus Genome-Scale Metabolic Model of Yeast (hongzhonglu/digital_cell_course): Amino sugar and nucleotide sugar metabolism
Organism: Saccharomyces cerevisiae S288C
6 reactions and 7 genes.

1. chitin synthase, EC 2.4.1.16
   UDP-N-acetyl-alpha-D-glucosamine => chitin + H+ + UDP  (cytoplasm)
   Genes: CHS3 [YBR023C] or CHS2 [YBR038W] or CHS1 [YNL192W]
   Evidence: PMID 16408321

2. phosphoacetylglucosamine mutase, EC 5.4.2.3
   N-acetyl-D-glucosamine 6-phosphate <=> N-acetyl-alpha-D-glucosamine 1-phosphate  (cytoplasm)
   Genes: PCM1 [YEL058W]
   Evidence: PMID 8174553

3. phosphoglucosamine mutase, EC 5.4.2.3
   alpha-D-glucosamine 1-phosphate <=> alpha-D-glucosamine 6-phosphate  (cytoplasm)
   Genes: PCM1 [YEL058W]
   Evidence: PMID 8174553

4. glucosamine-6-phosphate deaminase
   alpha-D-glucosamine 6-phosphate + H2O => ammonium + D-fructose 6-phosphate  (cytoplasm)
   Evidence: PMID 369615

5. NADH:ferricytochrome-b5 oxidoreductase, EC 1.6.2.2
   NADH + 2 Ferricytochrome b5 <=> H+ + NAD + 2 Ferrocytochrome b5  (endoplasmic reticulum membrane)
   Genes: CBR1 [YIL043C] or PGA3 [YML125C]
   Note: added after new annotation (PR #142)

6. NADH-cytochrome b5 reductase 1 (EC 1.6.2.2) (Microsomal cytochrome b reductase) (P35)
   NADH + 2 Ferricytochrome b5 <=> H+ + NAD + 2 Ferrocytochrome b5  (mitochondrion)
   Genes: CBR1 [YIL043C] or MCR1 [YKL150W] or PGA3 [YML125C]
   Note: added after new annotation (PR #142)